One subsystem of AGORA2 Escherichia coli KTE208, a genome-scale metabolic model of Escherichia coli KTE208, version 2.01: 13 reactions and 18 genes.

1. S-Alkyl-L-cysteine S-oxide alkyl-sulfenate-lyase
   S-Alkyl-L-cysteine S-oxide <=> 2-aminoacrylic acid + Alkyl sulfenate  (cytosol)
   Genes: A15Q_RS07010

2. thiol-containing-reductant:hydroperoxide oxidoreductase
   2 Aryl thiol + Hydroperoxide <=> H2O + alcohol + Oxidized thiol-containing reductant (R-S-S-R)  (cytosol)
   Genes: WP_001068682.1

3. 2-mercaptoethanesulfonate,acetoacetate:NADP+ oxidoreductase
   Acetoacetate + Coenzyme M + NADP+ <=> CO2 + NADPH + 2-(2-Oxopropylthio)ethanesulfonate  (cytosol)
   Genes: WP_000537432.1

4. S-Methyl-3-phospho-1-thio-D-glycerate phosphohydrolase
   H2O + S-Methyl-3-phospho-1-thio-D-glycerate <=> H+ + S-Methyl-1-thio-D-glycerate + phosphate  (cytosol)
   Genes: A15Q_RS05330 or WP_001031720.1

5. Sulfate adenyltransferase, EC 2.7.7.4
   ATP + GTP + H2O + sulfate => 5-adenylyl sulfate(2-) + GDP + phosphate + Diphosphate  (cytosol)
   Genes: A15Q_RS08880 and (A15Q_RS08875 or WP_000372392.1)

6. Taurine dioxygenase, EC 1.14.11.17
   2-Oxoglutarate + O2 + Taurine => Aminoacetaldehyde + CO2 + H+ + Sulfite + Succinate  (cytosol)
   Genes: A15Q_RS21485

7. sulfite reductase (NADPH2), EC 1.8.1.2
   5 H+ + 3 NADPH + Sulfite => 3 H2O + Hydrogen sulfide + 3 NADP+  (cytosol)
   Genes: 1181754.3.3266_14.peg or 1181754.3.3267_15.peg

8. Thiosulfate thiol sulfurtransferase
   2 Reduced glutathione + thiosulfate(2-) <=> Oxidized glutathione + Hydrogen sulfide + Sulfite  (cytosol)
   Genes: WP_000144587.1

9. Thiosulfate Sulfurtransferase, EC 2.8.1.1
   hydrogen cyanide + thiosulfate(2-) <=> H+ + Sulfite + thiocyanate  (cytosol)
   Genes: A15Q_RS05130

10. FMN-dependent monooxygenase taurine
   Reduced FMN + O2 + Taurine => Aminoacetaldehyde + FMN + H2O + H+ + Sulfite  (cytosol)
   Genes: A15Q_RS18220 or WP_000055959.1

11. 3-Phosphoadenylylsulfate:triglucosyl-1-O-alkyl-2-O-acylglycerol 6-sulfotransferase
   alpha-D-Glucosyl-1,6-alpha-D-glucosyl-1,6-alpha-D-glucosyl-1,3-1-O- alkyl-2-O-acylglycerol + Phosphoadenosine phosphosulfate <=> 6-Sulfo-alpha-D-glucosyl-1,6-alpha-D-glucosyl-1,6-alpha-D-glucosyl- 1,3-1-O-alkyl-2-O-acylglycerol + H+ + adenosine 3,5-bismonophosphate(4-)  (cytosol)
   Genes: WP_000459855.1

12. AMP,sulfite:thioredoxin-disulfide oxidoreductase(adenosine-5-phosphosulfate-forming), EC 1.8.4.10
   H2O + Phosphoadenosine phosphosulfate + Reduced thioredoxin => AMP + 2 H+ + phosphate + Sulfite + Oxidized thioredoxin  (cytosol)
   Genes: A15Q_RS08825 and unknown gene

13. Thioredoxin reductase (EC 1.8.1.9)
   H+ + NADPH + Oxidized thioredoxin <=> NADP+ + Reduced thioredoxin  (cytosol)
   Genes: A15Q_RS18450

Genes: A15Q_RS07010, WP_001068682.1, WP_000537432.1, A15Q_RS05330, WP_001031720.1, A15Q_RS08825, A15Q_RS08880, A15Q_RS08875, WP_000372392.1, 1181754.3.3266_14.peg, 1181754.3.3267_15.peg, A15Q_RS21485, A15Q_RS18220, WP_000055959.1, WP_000459855.1, A15Q_RS05130, A15Q_RS18450, WP_000144587.1

Subsystem: Sulfur metabolism